KBase model GCF_000747345.1: Transport, Vacuolar
Organism: Bacillus sp. X1(2014)
3 reactions and 3 genes.
The model file names no subsystems; reactions are grouped by the subsystem or pathway that their identifiers have in BiGG, VMH, KEGG or MetaCyc, so a group may be only a fragment of its pathway.

1. H2Ot5
   H2O [cytosol] -> H2O [extracellular space]

2. GLUt2
   L-Glutamate [extracellular space] + H+ [extracellular space] <-> L-Glutamate [cytosol] + H+ [cytosol]
   Genes: HW35_RS13245

3. L-lysine transport out via proton antiport reversible
   L-Lysine [cytosol] + H+ [extracellular space] <-> L-Lysine [extracellular space] + H+ [cytosol]
   Genes: HW35_RS06020 and HW35_RS06420